AGORA2 Streptococcus pneumoniae GA04216: Starch and sucrose metabolism
Organism: Streptococcus pneumoniae GA04216
19 reactions and 7 genes.

1. Amylomaltase (maltotriose), EC 2.4.1.25
   Maltose + maltotriose => D-glucose + Maltotetraose  (cytosol)
   Genes: CN21_RS13005

2. beta-glucosidase (methyl-alpha-D-glucoside), EC 3.2.1.21
   H2O + alpha-Methyl-D-glucoside <=> D-glucose + methanol  (cytosol)
   Genes: CN21_RS04405 or CN21_RS12495

3. beta-glucosidase, EC 3.2.1.21
   H2O + beta-Methylglucoside <=> D-glucose + methanol  (cytosol)
   Genes: CN21_RS12495 or CN21_RS04405

4. Amylomaltase (maltotetraose), EC 2.4.1.25
   Maltose + Maltotetraose => D-glucose + maltopentaose  (cytosol)
   Genes: CN21_RS13005

5. Amylomaltase (maltopentaose), EC 2.4.1.25
   Maltose + maltopentaose => D-glucose + Maltohexaose  (cytosol)
   Genes: CN21_RS13005

6. Amylomaltase (maltohexaose), EC 2.4.1.25
   Maltose + Maltohexaose => D-glucose + maltoheptaose  (cytosol)
   Genes: CN21_RS13005

7. Maltodextrin phosphorylase (maltoheptaose), EC 2.4.1.1
   maltoheptaose + phosphate <=> D-Glucose 1-phosphate + Maltohexaose  (cytosol)
   Genes: CN21_RS13000

8. Maltodextrin phosphorylase (maltopentaose), EC 2.4.1.1
   maltopentaose + phosphate <=> D-Glucose 1-phosphate + Maltotetraose  (cytosol)
   Genes: CN21_RS13000

9. Maltodextrin phosphorylase (maltohexaose), EC 2.4.1.1
   Maltohexaose + phosphate <=> D-Glucose 1-phosphate + maltopentaose  (cytosol)
   Genes: CN21_RS13000

10. Alpha-Amylase, Extracellular (Glygn2 -> Glygn4)
   glycogen, structure 2 (glycogenin-1,6-{7[1,4-Glc], 4[1,4-Glc]}) + 8 H2O => 8 D-glucose + glycogen, structure 4 (glycogenin-1,6-{2[1,4-Glc], [1,4-Glc]})  (extracellular space)

11. Oligo-1, 6-Glucosidase (Glygn4 -> Glygn5), Extracellular
   glycogen, structure 4 (glycogenin-1,6-{2[1,4-Glc], [1,4-Glc]}) + H2O => D-glucose + glycogen, structure 5 (glycogenin-2[1,4-Glc])  (extracellular space)

12. Glucoamylase, Extracellular (Glygn5 -> Malt)
   glycogen, structure 5 (glycogenin-2[1,4-Glc]) + H2O => Tyr-194 of apo-glycogenin protein (primer for glycogen synthesis) + Maltose  (extracellular space)

13. 1,4-beta-D-Glucan glucohydrolase, EC 3.2.1.21
   cellobiose + H2O => 2 D-glucose  (cytosol)
   Genes: CN21_RS12495 or CN21_RS04405

14. beta-fructofuranosidase, EC 3.2.1.26
   H2O + Sucrose 6-phosphate => D-Fructose + D-Glucose 6-phosphate  (cytosol)

15. glycogen synthase (ADPGlc), EC 2.4.1.21
   ADP alpha-D-glucoside(2-) => ADP + Glycogen + H+  (cytosol)
   Genes: CN21_RS08215

16. glycogen phosphorylase
   Glycogen + phosphate => D-Glucose 1-phosphate  (cytosol)
   Genes: CN21_RS13000

17. Alpha-Glucosidase, EC 3.2.1.20
   H2O + Maltose => 2 D-glucose  (cytosol)
   Genes: CN21_RS04605

18. maltose-6-phosphate hydrolase, EC 3.2.1.122
   H2O + Maltose 6-phosphate => D-Glucose 6-phosphate + D-glucose  (cytosol)

19. trehalose-6-phosphate hydrolase, EC 3.2.1.93
   H2O + alpha,alpha-Trehalose 6-phosphate => D-Glucose 6-phosphate + D-glucose  (cytosol)
   Genes: CN21_RS11625